One subsystem of Phenylobacterium-zucineum (paromita98/RECONSTRUCTION-OF-GENOME-SCALE-METABOLIC-MODEL), a genome-scale metabolic model of Phenylobacterium zucineum: 10 reactions.

1. 3alpha-Hydroxy-5beta-cholanate:NAD+ oxidoreductase, EC 1.1.1.52
   NAD + Lithocholate ⇌ H+ + NADH + 3-Oxo-5beta-cholanate  (cytosol)

2. 3beta-hydroxycholanate 3-dehydrogenase (NAD+) forming isoLCA, EC 1.1.1.391
   NAD + Isolithocholate ⇌ H+ + NADH + 3-Oxo-5beta-cholanate  (cytosol)

3. 3beta-hydroxycholanate 3-dehydrogenase (NADP+) forming isoLCA, EC 1.1.1.393
   NADP + Isolithocholate ⇌ H+ + NADPH + 3-Oxo-5beta-cholanate  (cytosol)

4. 3,7,12-trioxo-5beta-cholanate dehydrogenase, EC 1.1.1.52
   NAD + Cholate ⇌ H+ + NADH + (5beta,7alpha,12alpha)-7,12-dihydroxy-3-oxocholan-24-oate  (cytosol)

5. 3beta-hydroxysteroid dehydrogenase, EC 1.1.1.391
   H+ + NADH + (5beta,7alpha,12alpha)-7,12-dihydroxy-3-oxocholan-24-oate ⇌ NAD + (3beta,5beta,7alpha,12alpha)-3,7,12-trihydroxycholan-24-oate  (cytosol)

6. 3beta-hydroxycholanate 3-dehydrogenase (NAD+) forming isoDCA
   NAD + 3beta,12alpha-dihydroxy-5beta-cholan-24-oate ⇌ H+ + NADH + (5beta,12alpha)-12-hydroxy-3-oxocholan-24-oate  (cytosol)

7. 3alpha-hydroxycholanate dehydrogenase (NAD+) utilizing DCA
   NAD + Deoxycholate ⇌ H+ + NADH + (5beta,12alpha)-12-hydroxy-3-oxocholan-24-oate  (cytosol)

8. 3beta-hydroxycholanate 3-dehydrogenase (NADP+) forming isoDCA, EC 1.1.1.393
   NADP + 3beta,12alpha-dihydroxy-5beta-cholan-24-oate ⇌ H+ + NADPH + (5beta,12alpha)-12-hydroxy-3-oxocholan-24-oate  (cytosol)

9. 3-alpha hydroxysteroid dehydrogenase, NAD+ dependent, EC 1.1.1.52
   NAD [cytosol] + Cholate [extracellular space] ⇌ H+ [cytosol] + NADH [cytosol] + (5beta,7alpha,12alpha)-7,12-dihydroxy-3-oxocholan-24-oate [extracellular space]

10. 3-beta hydroxysteroid dehydrogenase, NAD+ dependent, EC 1.1.1.391
   H+ [cytosol] + NADH [cytosol] + (5beta,7alpha,12alpha)-7,12-dihydroxy-3-oxocholan-24-oate [extracellular space] ⇌ NAD [cytosol] + (3beta,5beta,7alpha,12alpha)-3,7,12-trihydroxycholan-24-oate [extracellular space]

Subsystem: bile acids 3-O-epimerization